4_gapfilling_aucome (AuReMe/MeneVal): starch degradation II
Organism: an organism or community that the file does not name
4 reactions and 2 genes.

reaction | equation | compartment | EC | gene rule | PMID
RXN-12278: Hypothetical protein | an exposed unphosphorylated, unbranched malto-oligosaccharide tail on amylopectin + H2O -> amylopectin + maltose | cytosol | - | c1655 | -
RXN-12279: Hypothetical protein | an exposed unphosphorylated, unbranched malto-oligosaccharide tail on amylopectin + H2O -> maltose + an exposed unphosphorylated, (α-1,6)-branched malto-oligosaccharide tail on amylopectin | cytosol | - | c1655 | -
RXN-12384: Hypothetical protein | a linear malto-oligosaccharide + H2O -> a linear malto-oligosaccharide + maltose | cytosol | - | c1655 | -
RXN-12391: 4-alpha-glucanotransferase | a glucan + maltotriose <-> a glucan + D-glucopyranose | cytosol | - | c4193 | -

Genes: c1655, c4193